Arginine and proline metabolism in Acinetobacter baumannii OIFC137
Subsystem of AGORA2 Acinetobacter baumannii OIFC137, a genome-scale metabolic model of Acinetobacter baumannii OIFC137, version 2.01. It holds 26 reactions and 33 genes.

1. trans-4-Hydroxy-L-proline 2-epimerase (4HPROI), EC 5.1.1.8
   trans-4-hydroxy-L-proline ⇌ cis-4-Hydroxy-D-proline  (cytosol)
   Genes: ACIN3137_RS06310
   MetaNetX MNXR85052

2. cis-4-Hydroxy-D-proline:oxygen oxidoreductase (deaminating) (4HPROOX), EC 1.4.3.3
   cis-4-Hydroxy-D-proline + O2 → 1-Pyrroline-4-hydroxy-2-carboxylate + Hydrogen peroxide + H+  (cytosol)
   Genes: ACIN3137_RS06315
   MetaNetX MNXR5468

3. 1-Pyrroline-4-hydroxy-2-carboxylate aminohydrolase (decyclizing) (1P4H2CBXLAH), EC 3.5.4.22
   1-Pyrroline-4-hydroxy-2-carboxylate + H2O + H+ ⇌ 2,5-Dioxopentanoate + Ammonium  (cytosol)
   Genes: ACIN3137_RS06295
   MetaNetX MNXR93752

4. 5-deoxyadenosine nuclosidase (5DOAN)
   5-Deoxyadenosine + H2O → 5-deoxyribose + Adenine  (cytosol)

5. acetylglutamate kinase (ACGK), EC 2.7.2.8
   N-acetyl-L-glutamate(2-) + ATP → N-acetyl-L-gamma-glutamyl phosphate(3-) + ADP  (cytosol)
   Genes: 903889.3.3379_19_1.peg
   MetaNetX MNXR382

6. acetylornithine transaminase (ACOTA), EC 2.6.1.11
   N(2)-acetyl-L-ornithine + 2-Oxoglutarate ⇌ 2-acetamido-5-oxopentanoate + L-glutamate  (cytosol)
   Genes: 903889.3.1015_7.peg
   MetaNetX MNXR30610

7. glutamate 5-kinase (GLU5K), EC 2.7.2.11
   ATP + L-glutamate → ADP + L-Glutamate 5-phosphate  (cytosol)
   Genes: 903889.3.1687.peg
   MetaNetX MNXR32778

8. Glutamate-5-semialdehyde dehydrogenase, reversible (G5SDr), EC 1.2.1.41
   L-Glutamate 5-phosphate + H+ + NADPH ⇌ L-Glutamate 5-semialdehyde + NADP+ + phosphate  (cytosol)
   Genes: 903889.3.3196.peg
   MetaNetX MNXR2454

9. Adenosylmethionine Decarboxylase (ADMDC), EC 4.1.1.50
   S-Adenosyl-L-methionine + H+ → S-Adenosylmethioninamine + CO2  (cytosol)
   Rhea 15984; KEGG R00178; MetaNetX MNXR95455

10. allophanate hydrolase (ALPHNH), EC 3.5.1.54
   Allophanate + H2O + 3 H+ → 2 CO2 + 2 Ammonium  (cytosol)
   Genes: ACIN3137_RS06135 or (ACIN3137_RS06055 and ACIN3137_RS06055)
   MetaNetX MNXR81667

11. Arginine deiminase (ARGDA), EC 3.5.3.6
   L-arginine + H2O → L-citrulline + Ammonium  (cytosol)
   MetaNetX MNXR81722

12. Arginine succinyltransferase (AST), EC 2.3.1.109
   L-arginine + Succinyl-CoA → CoA + H+ + N2-Succinyl-L-arginine  (cytosol)
   Genes: ACIN3137_RS16255 or ACIN3137_RS05100
   MetaNetX MNXR879

13. Succinylarginine dihydrolase (SADH), EC 2.6.1.69
   2 H2O + 2 H+ + N2-Succinyl-L-arginine → CO2 + 2 Ammonium + N2-Succinyl-L-ornithine  (cytosol)
   Genes: ACIN3137_RS16245
   MetaNetX MNXR84149

14. Succinylornithine transaminase (SOTA), EC 2.6.1.81
   2-Oxoglutarate + N2-Succinyl-L-ornithine → L-glutamate + N2-Succinyl-L-glutamate 5-semialdehyde  (cytosol)
   Genes: ACIN3137_RS16260 or ACIN3137_RS05095
   MetaNetX MNXR32423

15. Succinylglutamic semialdehyde dehydrogenase (SGSAD), EC 1.2.1.71
   H2O + NAD+ + N2-Succinyl-L-glutamate 5-semialdehyde → 2 H+ + NADH + N2-Succinyl-L-glutamate  (cytosol)
   Genes: ACIN3137_RS16250
   MetaNetX MNXR4831

16. Succinylglutamate desuccinylase (SGDS), EC 3.5.1.96
   H2O + N2-Succinyl-L-glutamate → L-glutamate + Succinate  (cytosol)
   Genes: ACIN3137_RS16240
   MetaNetX MNXR32394

17. Carbamate kinase (CBMKr), EC 2.7.2.2
   ATP + CO2 + Ammonium ⇌ ADP + Carbamoyl phosphate + 2 H+  (cytosol)
   MetaNetX MNXR81878

18. L-Erythro-4-Hydroxyglutamate:2-Oxoglutarate Aminotransferase (EHGLAT), EC 2.6.1.1
   2-Oxoglutarate + erythro-4-hydroxy-L-glutamate(1-) → 4-hydroxy-2-oxoglutarate(2-) + L-glutamate  (cytosol)
   Genes: ACIN3137_RS12970 or ACIN3137_RS06945 or ACIN3137_RS07195 or ACIN3137_RS17740 or ACIN3137_RS19130
   MetaNetX MNXR33771

19. 2-dehydro-3-deoxy-phosphogluconate aldolase (DDPGA), EC 4.1.2.14
   4-hydroxy-2-oxoglutarate(2-) ⇌ glyoxylate + Pyruvate  (cytosol)
   Genes: ACIN3137_RS20455 and ACIN3137_RS20455
   MetaNetX MNXR1487

20. methylthioadenosine nucleosidase (MTAN), EC 3.2.2.16
   5-Methylthioadenosine + H2O → 5-Methylthio-D-ribose + Adenine  (cytosol)
   Genes: ACIN3137_RS18200 and ACIN3137_RS18200
   MetaNetX MNXR3638

21. ornithine transaminase (ORNTA), EC 2.6.1.13
   2-Oxoglutarate + Ornithine → L-Glutamate 5-semialdehyde + L-glutamate  (cytosol)
   MetaNetX MNXR32050

22. L-ProlineNADP+ 5-oxidoreductase (P5CRyr), EC 1.5.1.2
   NADP+ + L-proline ⇌ 1-Pyrroline-5-carboxylate + 2 H+ + NADPH  (cytosol)
   Genes: ACIN3137_RS21125 or ACIN3137_RS05660
   MetaNetX MNXR7299

23. L-ProlineNAD+ 5-Oxidoreductase (PRO1x), EC 1.5.1.2, 1.5.99.8
   NAD+ + L-proline → 1-Pyrroline-5-carboxylate + 2 H+ + NADH  (cytosol)
   Genes: ACIN3137_RS21125 or ACIN3137_RS05660
   Rhea 14108; KEGG R01248; MetaNetX MNXR102303

24. Proline Dehydrogenase (PROD2), EC 1.5.-.-, 1.5.99.8
   FAD + L-proline → 1-Pyrroline-5-carboxylate + FADH2 + H+  (cytosol)
   Genes: ACIN3137_RS07560
   KEGG R10507; MetaNetX MNXR103187

25. Proline dehydrogenase (trans-4-Hydroxy-L-proline) (PROD3), EC 1.5.99.8
   trans-4-hydroxy-L-proline + FAD ⇌ L-1-Pyrroline-3-hydroxy-5-carboxylate + FADH2 + H+  (cytosol)
   Genes: ACIN3137_RS07560
   MetaNetX MNXR85051

26. urease (UREA), EC 3.5.1.5
   H2O + 2 H+ + Urea → CO2 + 2 Ammonium  (cytosol)
   Genes: (ACIN3137_RS22935 and ACIN3137_RS22930 and ACIN3137_RS22925) or (ACIN3137_RS22920 and ACIN3137_RS22940 and ACIN3137_RS22945 and ACIN3137_RS22950)
   MetaNetX MNXR84402

Genes: ACIN3137_RS06295, ACIN3137_RS06310, ACIN3137_RS06315, 903889.3.3379_19_1.peg, 903889.3.1015_7.peg, ACIN3137_RS06135, ACIN3137_RS06055, ACIN3137_RS16255, ACIN3137_RS05100, ACIN3137_RS20455, ACIN3137_RS12970, ACIN3137_RS06945, ACIN3137_RS07195, ACIN3137_RS17740, ACIN3137_RS19130, 903889.3.3196.peg, 903889.3.1687.peg, ACIN3137_RS18200, ACIN3137_RS21125, ACIN3137_RS05660, ACIN3137_RS07560, ACIN3137_RS16245, ACIN3137_RS16240, ACIN3137_RS16250, ACIN3137_RS16260, ACIN3137_RS05095, ACIN3137_RS22935, ACIN3137_RS22930, ACIN3137_RS22925, ACIN3137_RS22920, ACIN3137_RS22940, ACIN3137_RS22945, ACIN3137_RS22950